2047.689 (emmamglass/PATHGENN): Cysteine and methionine metabolism
Organism: Rothia dentocariosa
26 reactions and 28 genes.
The model file names no subsystems; reactions are grouped by the subsystem or pathway that their identifiers have in BiGG, VMH, KEGG or MetaCyc, so a group may be only a fragment of its pathway.
The model names genes by KEGG entries, such as vei:Veis_4712. These are probably homologs, not this organism's own genes.

reaction | equation | compartment | EC | gene rule | PMID
rxn27109_c: Serine Acetyltransferase | L-Serine + Acetyl-CoA <=> O-Acetyl-L-serine + CoA | cytosol | 2.3.1.30 | vei:Veis_4712 or rdn:HMPREF0733_12157 | -
rxn32343_c: Cysteine Synthase | H2S + O-Acetyl-L-serine => Acetate + L-Cysteine | cytosol | 2.5.1.47, 2.5.1.65 | rdn:HMPREF0733_12156 | -
rxn33352_c: L-Cysteine Hydrogen-Sulfide-Lyase (Deaminating; Pyruvate-Forming) | H2O + L-Cysteine => NH3 + Pyruvate + H+ + H2S | cytosol | 4.1.99.1, 4.4.1.1, 4.4.1.28 | fpe:Ferpe_0257 or fia:NA23_01565 | -
rxn02229_c: 3-Mercaptopyruvate:cyanide sulfurtransferase | Mercaptopyruvate + Sulfite <=> Pyruvate + H2S2O3 | cytosol | 2.8.1.2 | bri:FDF13_08965 | -
rxn01735_c: L-Cystine L-Cysteine-Lyase (Deaminating) | L-Cystine + H2O <=> Thiocysteine + NH3 + Pyruvate | cytosol | 4.4.1.1, 4.4.1.8 | fpe:Ferpe_0257 or fia:NA23_01565 | -
rxn35281_c: O-Acetyl-L-Homoserine:Hydrogen Sulfide S-(3-Amino-3-Carboxypropyl)Transferase | H2S + O-Acetyl-L-homoserine => Homocysteine + Acetate | cytosol | 2.5.1.49, 4.2.99.10 | cms:CMS2340 or rdn:HMPREF0733_11516 or rdn:HMPREF0733_11133 | -
rxn35284_c: 5-Methyltetrahydropteroyltriglutamate---Homocysteine S-Methyltransferase | 5-Methyltetrahydropteroyltri-L-glutamate + Homocysteine => L-Methionine + Tetrahydropteroyltri-L-glutamate | cytosol | 2.1.1.14 | raj:RA11412_0319 or gry:D7I44_01340 | -
rxn28979_c: Methionine Adenosyltransferase | H2O + ATP + L-Methionine => Phosphate + PPi + S-Adenosyl-L-methionine + H+ | cytosol | 2.5.1.6 | rdn:HMPREF0733_11983 | -
rxn35283_c: DNA (cytosine-5-)-methyltransferase | DNA cytosine + S-Adenosyl-L-methionine <=> DNA 5-methylcytosine + S-Adenosyl-homocysteine + H+ | cytosol | 2.1.1.37 | plk:CIK06_12005 or plh:VT85_23895 or sgq:SGLAD_v1c04160 or mbh:MMB_0688 | -
rxn00143_c: S-Adenosyl-L-homocysteine homocysteinylribohydrolase | H2O + S-Adenosyl-homocysteine <=> S-Ribosylhomocysteine + Adenine | cytosol | 3.2.2.9 | tbw:NCTC13354_01088 or rdn:HMPREF0733_11557 or bagr:BA6348_10110 | -
rxn30734_c: 5'-methylthioadenosine nucleosidase | H2O + 5-Methylthioadenosine <=> 5-Methylthio-D-ribose + Adenine | cytosol | 3.2.2.16, 3.2.2.9 | tbw:NCTC13354_01088 or rdn:HMPREF0733_11557 or bagr:BA6348_10110 | -
rxn01022_c: S-Methyl-5'-Thioadenosine:Phosphate S-Methyl-5-Thio-Alpha-D-Ribosyl-Transferase | methylthioribose-1-phosphate + Adenine => Phosphate + 5-Methylthioadenosine | cytosol | 2.4.2.28 | thep:DYI95_005460 | -
rxn28988_c: Putrescine Aminopropyltransferase | S-Adenosylmethioninamine + Putrescine <=> 5-Methylthioadenosine + Spermidine + H+ | cytosol | 2.5.1.16 | suam:BOO69_17030 or har:HEAR2543 | -
rxn34576_c: S-Adenosylmethioninamine:Spermidine 3-Aminopropyltransferase | Spermine + H+ + 5-Methylthioadenosine <=> Spermidine + S-Adenosylmethioninamine | cytosol | 2.5.1.16, 2.5.1.22 | suam:BOO69_17030 or har:HEAR2543 | -
rxn14169_c: S-(5-deoxy-D-ribos-5-yl)-L-homocysteine homocysteine-lyase[(4S)-4,5-dihydroxypentan-2,3-dione-forming] | S-Ribosylhomocysteine => N-(3-Oxododecanoyl)homoserine lactone + Homocysteine | cytosol | 4.4.1.21 | rdn:HMPREF0733_11556 | -
rxn33298_c: O-Acetyl-L-Homoserine Succinate-Lyase (Adding Cysteine) | L-Cysteine + O-Acetyl-L-homoserine => Acetate + H+ + Cystathionine | cytosol | 2.5.1.48 | rdn:HMPREF0733_11261 | -
rxn28045_c: O-Succinylhomoserine (Thiol)-Lyase | L-Cysteine + O-Succinyl-L-homoserine => Succinate + H+ + (2R)-2-azaniumyl-4-{[(2R)-2-azaniumyl-2-carboxylatoethyl]sulfanyl}butanoate | cytosol | 2.5.1.48, 4.2.99.9 | rdn:HMPREF0733_11261 | -
rxn30634_c: Beta-cystathionase | (2R)-2-azaniumyl-4-{[(2R)-2-azaniumyl-2-carboxylatoethyl]sulfanyl}butanoate + H2O => NH3 + Pyruvate + Homocysteine | cytosol | 4.4.1.8 | fpe:Ferpe_0257 or fia:NA23_01565 | -
rxn34671_c: CGT | L-Glutamate + Mercaptopyruvate <=> 2-Oxoglutarate + L-Cysteine | cytosol | 2.6.1.1, 2.6.1.3 | rdn:HMPREF0733_10350 | -
rxn33740_c: L-Cysteate:2-oxoglutarate aminotransferase | L-Cysteate + 2-Oxoglutarate <=> 3-Sulfopyruvate + L-Glutamate | cytosol | 2.6.1.1 | rdn:HMPREF0733_10350 | -
rxn33295_c: 3-Sulfino-L-Alanine:2-Oxoglutarate Aminotransferase | 3-Sulfinoalanine + 2-Oxoglutarate <=> 3-Sulfinopyruvate + L-Glutamate | cytosol | 2.6.1.1 | rdn:HMPREF0733_10350 | -
rxn00426_c: L-Serine hydro-lyase (deaminating) | L-Serine <=> Dehydroalanine + H2O | cytosol | 4.3.1.17 | rdn:HMPREF0733_10317 | -
rxn33981_c: Homoserine O-Succinyltransferase | Succinyl-CoA + L-Homoserine => O-Succinyl-L-homoserine + CoA | cytosol | 2.3.1.46 | rdn:HMPREF0733_11517 | -
rxn27994_c: METBALT-RXN | H2O + O-Succinyl-L-homoserine => NH3 + Succinate + H+ + 2-Oxobutyrate | cytosol | 2.5.1.48, 4.3.1.- | rdn:HMPREF0733_11261 | -
rxn01303_c: Acetyl-CoA:L-homoserine O-acetyltransferase | Acetyl-CoA + L-Homoserine => CoA + O-Acetyl-L-homoserine | cytosol | 2.3.1.31 | rdn:HMPREF0733_11517 | -
rxn02228_c: 3-Mercaptolactate:NAD+ oxidoreductase | 3-Mercaptolactate + NAD <=> NADH + H+ + Mercaptopyruvate | cytosol | 1.1.1.27 | rdn:HMPREF0733_11916 | -